L-cysteine biosynthesis VII (from S-sulfo-L-cysteine) in Nostoc punctiforme
Subsystem of Nostoc-punctiforme (paromita98/RECONSTRUCTION-OF-GENOME-SCALE-METABOLIC-MODEL), a genome-scale metabolic model of Nostoc punctiforme. It holds 4 reactions and 3 genes.

1. acetyl-CoA:L-serine O-acetyltransferase, EC 2.3.1.30
   Acetyl-CoA + L-Serine -> CoA + O-Acetyl-L-serine  (cytosol)
   Genes: NC_010628_1_528179_528820 or NC_010628_1_6682072_6681425 or NC_010628_1_7110313_7109669

2. Glutathione:protein-disulfide oxidoreductase, EC 1.8.4.2
   2 GSH + Insulin <-> Oxidized glutathione + Insulin dithiol  (cytosol)

3. Glutathione:protein-disulfide oxidoreductase, EC 1.8.4.2
   Oxidized glutathione + Protein dithiol <-> 2 GSH + Protein disulfide  (cytosol)

4. glutaredoxin reductase, EC 1.8.4.2
   2 GSH + glutaredoxin (oxidized) <-> Oxidized glutathione + glutaredoxin (reduced)  (cytosol)